Organism: Escherichia coli K-12 MG1655
Source: ECMDB

Proteins
1-acyl-sn-glycerol-3-phosphate acyltransferase (plsC, b3018, P26647); Acyl carrier protein (acpP, b1094, P0A6A8); CDP-diacylglycerol--glycerol-3-phosphate 3-phosphatidyltransferase (pgsA, b1912, P0ABF8); CDP-diacylglycerol--serine O-phosphatidyltransferase (pssA, b2585, P23830); Cardiolipin synthase C (clsC, b1046, P75919); Glycerol-3-phosphate acyltransferase (plsB, b4041, P0A7A7); Glycerol-3-phosphate dehydrogenase [NAD(P)+] (gpsA, b3608, P0A6S7); Phosphatidate cytidylyltransferase (cdsA, b0175, P0ABG1); Phosphatidylglycerophosphatase A (pgpA, b0418, P18200); Phosphatidylglycerophosphatase B (pgpB, b1278, P0A924); Phosphatidylserine decarboxylase proenzyme (psd, b4160, P0A8K1)

Metabolites
CDP-DG(19:1(9Z)/18:1(9Z)); CL(16:1(9Z)/14:0/17:0cycw7c/17:0cycw7c); Carbon dioxide; Coenzyme A; Cytidine monophosphate; Cytidine triphosphate; DG(19:1(9Z)/18:1(9Z)/0:0); Dihydroxyacetone phosphate; Ethanolamine; Glycerol 3-phosphate; Hydrogen ion; L-Serine; LPA(18:1(9Z)/0:0); NADP; NADPH; Octadecenoyl-CoA (N-C18:1CoA); PE(17:0cycw7c/17:0cycw7c); PG(14:0/16:1(9Z)); PGP(14:0/16:1(9Z)); PGP(14:1(7Z)/14:1(7Z)); PGP(18:1(9Z)/18:1(9Z)); PS(17:0/17:0); PS(19:iso/18:1(9Z)); Phosphate; Pyrophosphate; Stearoyl-CoA; Water

Reactions of these enzymes among the pathway's metabolites
1. Dihydroxyacetone phosphate + Hydrogen Ion + NADPH => NADP + Glycerol 3-phosphate; enzyme: Glycerol-3-phosphate dehydrogenase [NAD(P)+] (gpsA)
2. DG(19:1(9Z)/18:1(9Z)/0:0) + Hydrogen Ion + Cytidine triphosphate => Pyrophosphate + CDP-DG(19:1(9Z)/18:1(9Z)); enzyme: Phosphatidate cytidylyltransferase (cdsA)
3. CDP-DG(19:1(9Z)/18:1(9Z)) + Glycerol 3-phosphate => Hydrogen Ion + Cytidine monophosphate + PGP(18:1(9Z)/18:1(9Z)); enzyme: CDP-diacylglycerol--glycerol-3-phosphate 3-phosphatidyltransferase (pgsA)
4. 2 PGP(14:0/16:1(9Z)) + Water => 2 PG(14:0/16:1(9Z)) + Phosphate; enzyme: Phosphatidylglycerophosphatase A (pgpA), Phosphatidylglycerophosphatase B (pgpB)
5. PGP(14:1(7Z)/14:1(7Z)) + Water => PG(14:0/16:1(9Z)) + Phosphate; enzyme: Phosphatidylglycerophosphatase A (pgpA), Phosphatidylglycerophosphatase B (pgpB)

Pathway: phospholipid biosynthesis CL(16:1(9Z)/14:0/17:0cycw7c/17:0cycw7c) (PW001421)